Propanoate metabolism in Lentilactobacillus senioris DSM 24302 = JCM 17472
Subsystem of Lactobacillus senioris DSM 24302 = JCM 17472 (Tjmoutinho/Lactobacillus), a genome-scale metabolic model of Lentilactobacillus senioris DSM 24302 = JCM 17472. It holds 4 reactions and 4 genes.
The model file names no subsystems; reactions are grouped by the subsystem or pathway that their identifiers have in BiGG, VMH, KEGG or MetaCyc, so a group may be only a fragment of its pathway.

1. propanoyl-CoA:phosphate propanoyltransferase (rxn00670_c), EC 2.3.1.-, 2.3.1.222, 2.3.1.8
   Phosphate + Propionyl-CoA <-> CoA + Propionyl phosphate  (cytosol)
   Genes: 1423802_._4_._peg_._203

2. ATP:propanoate phosphotransferase (rxn00985_c), EC 2.7.2.1, 2.7.2.15
   ATP + Propionate <-> ADP + Propionyl phosphate  (cytosol)
   Genes: 1423802_._4_._peg_._453

3. Propane-1,3-diol:NAD+ 1-oxidoreductase (rxn01710_c), EC 1.1.1.1, 1.1.1.202
   NADH + H+ + Propanal <-> NAD + Optal  (cytosol)
   Genes: 1423802_._4_._peg_._1570

4. 2-Hydroxybutyrate:NAD+ oxidoreductase (rxn00741_c), EC 1.1.1.27
   NAD + 2-Hydroxybutyrate <-> NADH + H+ + 2-Oxobutyrate  (cytosol)
   Genes: 1423802_._4_._peg_._1056

Genes: 1423802_._4_._peg_._203, 1423802_._4_._peg_._453, 1423802_._4_._peg_._1570, 1423802_._4_._peg_._1056